Pyruvate metabolism in an organism or community that the file does not name
Subsystem of bin23.mdl (vicru93/Community-scale-metabolic-modelling-in-AD), a genome-scale metabolic model of an organism or community that the file does not name. It holds 4 reactions.
The model file names no subsystems; reactions are grouped by the subsystem or pathway that their identifiers have in BiGG, VMH, KEGG or MetaCyc, so a group may be only a fragment of its pathway.

- NADH + Pyruvate + H+ -> NAD + D-Lactate in the cytosol. (R)-Lactate:NAD+ oxidoreductase (EC 1.1.1.28), no gene assigned. Rhea 16371, 16372; KEGG R00704; MetaNetX MNXR101037.
- L-Malate + FAD + H+ -> Oxaloacetate + FADH2 in the cytosol. (S)-Malate:(acceptor) oxidoreductase (EC 1.1.5.4), no gene assigned. Rhea 31294; KEGG R01257; MetaNetX MNXR97508.
- Pyruvate + 2 H+ + 2 Cytochrome c2+ -> 2 Cytochrome c3+ + D-Lactate in the cytosol. (R)-Lactate:ferricytochrome-c 2-oxidoreductase (EC 1.1.2.4), no gene assigned. Rhea 13524; KEGG R00197; MetaNetX MNXR138960.
- H2O + CO2 + Phosphoenolpyruvate -> Phosphate + Oxaloacetate + H+ in the cytosol. phosphate:oxaloacetate carboxy-lyase (adding phosphate;phosphoenolpyruvate-forming) (EC 4.1.1.31), no gene assigned. Rhea 23075; KEGG R00345; MetaNetX MNXR103096.